# Microbial metabolism in diverse environments - Yersinia rohdei (part 2 of 2)
KEGG pathway yro01120
Organism: Yersinia rohdei (Prokaryotes > Bacteria > Enterobacteria > Yersinia)
Genes are placed on KEGG's reference pathway by orthology. The organism may not use every step.

[Further reactions]
* 2-Oxoglutarate <=> Succinyl-CoA. 2-Oxoglutarate + CoA + NAD+ <=> Succinyl-CoA + CO2 + NADH + H+ (R08549, EC 1.2.1.105). Catalysed by 2-oxoglutarate dehydrogenase E1 component: sucA (CH64_3786); dihydrolipoyl dehydrogenase: CH64_2716, lpdA; 2-oxoglutarate dehydrogenase E2 component (dihydrolipoamide succinyltransferase): sucB (CH64_3787).
* L-Glutamate <=> 4-Aminobutanoate. L-Glutamate <=> 4-Aminobutanoate + CO2 (R00261, EC 4.1.1.15). Catalysed by glutamate decarboxylase: CH64_2125, CH64_361.
* L-Glutamate <=> L-Glutamyl-tRNA(Glu). tRNA(Glu) + L-Glutamate + ATP <=> L-Glutamyl-tRNA(Glu) + Diphosphate + AMP (R05578, EC 6.1.1.17). Catalysed by glutamyl-tRNA synthetase: gltX (CH64_1349).
* L-Glutamyl-tRNA(Glu) <=> (S)-4-Amino-5-oxopentanoate. L-Glutamyl-tRNA(Glu) + NADPH + H+ <=> (S)-4-Amino-5-oxopentanoate + tRNA(Glu) + NADP+ (R04109, EC 1.2.1.70). Catalysed by glutamyl-tRNA reductase: hemA (CH64_371).
* (S)-4-Amino-5-oxopentanoate <=> 5-Aminolevulinate. 5-Aminolevulinate <=> (S)-4-Amino-5-oxopentanoate (R02272, EC 5.4.3.8). Catalysed by glutamate-1-semialdehyde 2,1-aminomutase: hemL (CH64_3351).
* 5-Aminolevulinate <=> Porphobilinogen. 2 5-Aminolevulinate <=> Porphobilinogen + 2 H2O (R00036, EC 4.2.1.24). Catalysed by porphobilinogen synthase: CH64_2854.
* Porphobilinogen <=> Hydroxymethylbilane. 4 Porphobilinogen + H2O <=> Hydroxymethylbilane + 4 Ammonia (R00084, EC 2.5.1.61). Catalysed by hydroxymethylbilane synthase: hemC (CH64_2778).
* Hydroxymethylbilane <=> Uroporphyrinogen III. Hydroxymethylbilane <=> Uroporphyrinogen III + H2O (R03165, EC 4.2.1.75). Catalysed by uroporphyrinogen-III synthase: CH64_2777.
* Uroporphyrinogen III <=> Precorrin 2. 2 S-Adenosyl-L-methionine + Uroporphyrinogen III <=> 2 S-Adenosyl-L-homocysteine + Precorrin 2 (R03194, EC 2.1.1.107). Catalysed by uroporphyrin-III C-methyltransferase / precorrin-2 dehydrogenase / sirohydrochlorin ferrochelatase: cobA (CH64_2384), cobA (CH64_3374); uroporphyrin-III C-methyltransferase: cobA (CH64_1335); uroporphyrin-III C-methyltransferase: CH64_2776.
* Precorrin 2 <=> Sirohydrochlorin. Precorrin 2 + NAD+ <=> Sirohydrochlorin + NADH + H+ (R03947, EC 1.3.1.76). Catalysed by uroporphyrin-III C-methyltransferase / precorrin-2 dehydrogenase / sirohydrochlorin ferrochelatase: cobA.
* Isocitrate <=> Glyoxylate. Isocitrate <=> Succinate + Glyoxylate (R00479, EC 4.1.3.1). Catalysed by isocitrate/methylisocitrate lyase: aceA (CH64_2294).
* 3-Phospho-D-glycerate <=> 3-Phosphonooxypyruvate. 3-Phospho-D-glycerate + NAD+ <=> 3-Phosphonooxypyruvate + NADH + H+ (R01513, EC 1.1.1.95). Catalysed by D-3-phosphoglycerate dehydrogenase / 2-oxoglutarate reductase: serA (CH64_1794).
* Glycerone phosphate <=> Methylglyoxal. Glycerone phosphate <=> Methylglyoxal + Orthophosphate (R01016, EC 4.2.3.3). Catalysed by methylglyoxal synthase: mgsA (CH64_987).
* D-Ribose 5-phosphate <=> 5-Phospho-alpha-D-ribose 1-diphosphate. ATP + D-Ribose 5-phosphate <=> AMP + 5-Phospho-alpha-D-ribose 1-diphosphate (R01049, EC 2.7.6.1). Catalysed by ribose-phosphate pyrophosphokinase: prs (CH64_368).
* L-Serine <=> O-Acetyl-L-serine. L-Serine + Acetyl-CoA <=> O-Acetyl-L-serine + CoA (R00586, EC 2.3.1.30). Catalysed by serine O-acetyltransferase: cysE (CH64_2669).
* Hydrogen sulfide + O-Acetyl-L-serine <=> Acetate + L-Cysteine. O-Acetyl-L-serine + Hydrogen sulfide <=> L-Cysteine + Acetate (R00897, EC 2.5.1.47). Catalysed by cysteine synthase: cysK (CH64_1358), CH64_3588.
* L-Serine <=> 5,10-Methylenetetrahydromethanopterin. L-Serine + 5,6,7,8-Tetrahydromethanopterin <=> 5,10-Methylenetetrahydromethanopterin + Glycine + H2O (R09099, EC 2.1.2.1). Catalysed by glycine hydroxymethyltransferase: CH64_1490.
* 2-Phospho-D-glycerate <=> 3-Phospho-D-glycerate (R01518, EC 5.4.2.11, 5.4.2.12). Catalysed by 2,3-bisphosphoglycerate-dependent phosphoglycerate mutase: gpmA (CH64_3810); 2,3-bisphosphoglycerate-independent phosphoglycerate mutase: gpmI (CH64_2664); 2,3-bisphosphoglycerate-dependent phosphoglycerate mutase: CH64_3219.
* alpha-D-Glucose 6-phosphate <=> beta-D-Fructose 6-phosphate (R02740, EC 5.3.1.9). Catalysed by glucose-6-phosphate isomerase: pgi.
* 4-Hydroxybenzoate <=> Phenol. 4-Hydroxybenzoate <=> Phenol + CO2 (R01238, EC 4.1.1.61). Catalysed by flavin prenyltransferase: CH64_1226.
* Formate <=> CO2. Formate + NAD+ <=> H+ + CO2 + NADH (R00519, EC 1.17.1.9). Catalysed by formate dehydrogenase major subunit: fdnG (CH64_2514), CH64_2515; formate dehydrogenase iron-sulfur subunit: fdxH (CH64_2513); formate dehydrogenase subunit gamma: CH64_2512.
* S-(Hydroxymethyl)glutathione <=> S-Formylglutathione. S-(Hydroxymethyl)glutathione + NAD+ <=> S-Formylglutathione + NADH + H+ (R06983, EC 1.1.1.284). Catalysed by S-(hydroxymethyl)glutathione dehydrogenase / alcohol dehydrogenase: CH64_4.
* S-Formylglutathione <=> Formate. S-Formylglutathione + H2O <=> Formate + Glutathione (R00527, EC 3.1.2.12). Catalysed by S-formylglutathione hydrolase: fghA (CH64_3).
* D-Gluconic acid <=> 6-Phospho-D-gluconate. ATP + D-Gluconic acid <=> ADP + 6-Phospho-D-gluconate (R01737, EC 2.7.1.12). Catalysed by gluconokinase: CH64_1187, CH64_2433.
* D-Gluconic acid <=> 2-Keto-D-gluconic acid. D-Gluconic acid + NADP+ <=> 2-Keto-D-gluconic acid + NADPH + H+ (R01739, EC 1.1.1.215). Catalysed by glyoxylate/hydroxypyruvate/2-ketogluconate reductase: ghrB.
* 2-Dehydro-3-deoxy-D-gluconate <=> (4S)-4,6-Dihydroxy-2,5-dioxohexanoate. 2-Dehydro-3-deoxy-D-gluconate + NAD+ <=> (4S)-4,6-Dihydroxy-2,5-dioxohexanoate + NADH + H+ (R01542, EC 1.1.1.127). Catalysed by 2-dehydro-3-deoxy-D-gluconate 5-dehydrogenase: kduD (CH64_774).
* L-Aspartate 4-semialdehyde <=> (2S,4S)-4-Hydroxy-2,3,4,5-tetrahydrodipicolinate. L-Aspartate 4-semialdehyde + Pyruvate <=> (2S,4S)-4-Hydroxy-2,3,4,5-tetrahydrodipicolinate + H2O (R10147, EC 4.3.3.7). Catalysed by 4-hydroxy-tetrahydrodipicolinate synthase: dapA (CH64_1408).
* 3-Hydroxypimeloyl-CoA <=> 3-Oxopimeloyl-CoA. 3-Hydroxypimeloyl-CoA + NAD+ <=> 3-Oxopimeloyl-CoA + NADH + H+ (R05305, EC 1.1.1.35). Catalysed by 3-hydroxyacyl-CoA dehydrogenase / enoyl-CoA hydratase / 3-hydroxybutyryl-CoA epimerase: fadJ; 3-hydroxyacyl-CoA dehydrogenase / enoyl-CoA hydratase / 3-hydroxybutyryl-CoA epimerase / enoyl-CoA isomerase: fadB.
* 3-Oxopimeloyl-CoA <=> Glutaryl-CoA. 3-Oxopimeloyl-CoA + CoA <=> Glutaryl-CoA + Acetyl-CoA (R05586, EC 2.3.1.16). Catalysed by acetyl-CoA acyltransferase: fadI, fadA.
* Urea <=> HCO3- + Ammonia. Urea + 2 H2O <=> HCO3- + 2 Ammonia (R13420, EC 3.5.1.5). Catalysed by urease subunit alpha: ureC (CH64_1582); urease subunit beta: ureB (CH64_1583); urease subunit gamma: ureA (CH64_1584).
* Ammonia <=> L-Glutamine. ATP + L-Glutamate + Ammonia <=> ADP + Orthophosphate + L-Glutamine (R00253, EC 6.3.1.2). Catalysed by glutamine synthetase: glnA (CH64_2623).
* Dimethyl sulfide <=> Dimethyl sulfoxide. Dimethyl sulfide + Menaquinone + H2O <=> Dimethyl sulfoxide + Menaquinol (R09501, EC 1.8.5.3). Catalysed by anaerobic dimethyl sulfoxide reductase subunit A: CH64_1312, dmsA (CH64_3428); anaerobic dimethyl sulfoxide reductase subunit B: dmsB (CH64_1313), dmsB (CH64_3429); anaerobic dimethyl sulfoxide reductase subunit C: CH64_1314, CH64_3430.
* 3'-Phosphoadenylyl sulfate <=> Adenylyl sulfate. 3'-Phosphoadenylyl sulfate + H2O <=> Adenylyl sulfate + Orthophosphate (R00508, EC 3.1.3.7). Catalysed by 3'(2'), 5'-bisphosphate nucleotidase: cysQ (CH64_3028).
* O-Succinyl-L-homoserine + Hydrogen sulfide <=> L-Homocysteine + Succinate (R01288, EC 2.5.1.48). Catalysed by cystathionine gamma-synthase: metB (CH64_2700).
* Thiosulfate <=> Sulfite. Thiosulfate + Cyanide ion <=> Sulfite + Thiocyanate (R01931, EC 2.8.1.1). Catalysed by thiosulfate/3-mercaptopyruvate sulfurtransferase: CH64_3860; thiosulfate sulfurtransferase: glpE (CH64_2419).
* Thiosulfate <=> Tetrathionate. Tetrathionate + 2 e- <=> 2 Thiosulfate (R10150). Catalysed by tetrathionate reductase subunit A: CH64_951; tetrathionate reductase subunit B: CH64_953; tetrathionate reductase subunit C: CH64_952.
* D-Glucose 1-phosphate <=> UDP-glucose. UTP + D-Glucose 1-phosphate <=> Diphosphate + UDP-glucose (R00289, EC 2.7.7.9). Catalysed by UTP--glucose-1-phosphate uridylyltransferase: galU (CH64_58), galU (CH64_59).
* UDP-glucose <=> UDP-glucuronate. UDP-glucose + H2O + 2 NAD+ <=> UDP-glucuronate + 2 NADH + 2 H+ (R00286, EC 1.1.1.22). Catalysed by UDPglucose 6-dehydrogenase: CH64_2510.
* O-Phospho-L-serine <=> L-Serine. O-Phospho-L-serine + H2O <=> L-Serine + Orthophosphate (R00582, EC 3.1.3.3). Catalysed by phosphoserine phosphatase: serB (CH64_3203).
* (R)-Lactate <=> Pyruvate. (R)-Lactate + NAD+ <=> Pyruvate + NADH + H+ (R00704, EC 1.1.1.28). Catalysed by D-lactate dehydrogenase (quinone): CH64_3849; D-lactate dehydrogenase: ldhA (CH64_641).
* Ethanol <=> Acetaldehyde. Ethanol + NADP+ <=> Acetaldehyde + NADPH + H+ (R00746, EC 1.1.1.2). Catalysed by alcohol dehydrogenase (NADP+): CH64_2151.
* Ethanol <=> Acetaldehyde. Ethanol + NAD+ <=> Acetaldehyde + NADH + H+ (R00754, EC 1.1.1.1). Catalysed by S-(hydroxymethyl)glutathione dehydrogenase / alcohol dehydrogenase: CH64_4; acetaldehyde dehydrogenase / alcohol dehydrogenase: CH64_473.
* D-Fructose 1-phosphate <=> Glycerone phosphate. D-Fructose 1-phosphate <=> Glycerone phosphate + D-Glyceraldehyde (R02568, EC 4.1.2.13). Catalysed by fructose-bisphosphate aldolase, class II: fbaA.
* D-Glucose 1-phosphate <=> alpha-D-Glucose. D-Glucose 1-phosphate + H2O <=> alpha-D-Glucose + Orthophosphate (R00947, EC 3.1.3.10). Catalysed by glucose-1-phosphatase: CH64_1076, CH64_1246; glucose-1-phosphatase: yihX (CH64_2625).
* alpha-D-Glucose <=> beta-D-Glucose (R01602, EC 5.1.3.3). Catalysed by aldose 1-epimerase: galM (CH64_3812).
* beta-D-Glucose <=> beta-D-Glucose 6-phosphate. ATP + beta-D-Glucose <=> ADP + beta-D-Glucose 6-phosphate (R01600, EC 2.7.1.2). Catalysed by glucokinase: glk (CH64_1324).
* alpha-D-Glucose <=> alpha-D-Glucose 6-phosphate. ATP + alpha-D-Glucose <=> ADP + alpha-D-Glucose 6-phosphate (R01786, EC 2.7.1.2). Catalysed by glucokinase: glk.
* D-Glucose 1-phosphate <=> alpha-D-Glucose 6-phosphate (R00959, EC 5.4.2.2). Catalysed by phosphoglucomutase: pgm (CH64_3760).
* Butanal <=> Butanoyl-CoA. Butanal + CoA + NAD+ <=> Butanoyl-CoA + NADH + H+ (R01172, EC 1.2.1.10). Catalysed by acetaldehyde dehydrogenase / alcohol dehydrogenase: CH64_473.
* Butanoyl-CoA <=> Crotonoyl-CoA. Butanoyl-CoA + NAD+ <=> Crotonoyl-CoA + NADH + H+ (R01171, EC 1.3.1.44). Catalysed by enoyl-[acyl-carrier protein] reductase / trans-2-enoyl-CoA reductase (NAD+): CH64_2556.
* myo-Inositol <=> 2,4,6/3,5-Pentahydroxycyclohexanone. myo-Inositol + NAD+ <=> 2,4,6/3,5-Pentahydroxycyclohexanone + NADH + H+ (R01183, EC 1.1.1.18). Catalysed by myo-inositol 2-dehydrogenase / D-chiro-inositol 1-dehydrogenase: CH64_2439.
* 2,4,6/3,5-Pentahydroxycyclohexanone <=> 3D-3,5/4-Trihydroxycyclohexane-1,2-dione. 2,4,6/3,5-Pentahydroxycyclohexanone <=> 3D-3,5/4-Trihydroxycyclohexane-1,2-dione + H2O (R02782, EC 4.2.1.44). Catalysed by inosose dehydratase: iolE (CH64_2438).
* 3D-3,5/4-Trihydroxycyclohexane-1,2-dione <=> 5-Deoxy-D-glucuronate. 3D-3,5/4-Trihydroxycyclohexane-1,2-dione + H2O <=> 5-Deoxy-D-glucuronate (R08603, EC 3.7.1.22). Catalysed by 3D-(3,5/4)-trihydroxycyclohexane-1,2-dione acylhydrolase (decyclizing): iolD (CH64_2440).
* 5-Deoxy-D-glucuronate <=> 2-Deoxy-5-keto-D-gluconic acid (R08503, EC 5.3.1.30). Catalysed by 5-deoxy-glucuronate isomerase: iolB (CH64_2443).
* 2-Deoxy-5-keto-D-gluconic acid <=> 2-Deoxy-5-keto-D-gluconic acid 6-phosphate. 2-Deoxy-5-keto-D-gluconic acid + ATP <=> 2-Deoxy-5-keto-D-gluconic acid 6-phosphate + ADP (R05661, EC 2.7.1.92). Catalysed by 5-dehydro-2-deoxygluconokinase: iolC (CH64_2441).
* Benzoyl phosphate <=> Benzoate. Benzoyl phosphate + H2O <=> Benzoate + Orthophosphate (R01421, EC 3.6.1.7). Catalysed by acylphosphatase: yccX (CH64_982).
* D-Glucuronate <=> D-Fructuronate (R01482, EC 5.3.1.12). Catalysed by glucuronate isomerase: CH64_2137.
* Pyridoxamine <=> Pyridoxal. Pyridoxamine + H2O + Oxygen <=> Pyridoxal + Ammonia + Hydrogen peroxide (R01710, EC 1.4.3.5). Catalysed by pyridoxamine 5'-phosphate oxidase: pdxH (CH64_680).
* Pyridoxine <=> Pyridoxal. Pyridoxine + Oxygen <=> Pyridoxal + Hydrogen peroxide (R01711, EC 1.4.3.5). Catalysed by pyridoxamine 5'-phosphate oxidase: pdxH.
* L-Homoserine <=> O-Phospho-L-homoserine. ATP + L-Homoserine <=> ADP + O-Phospho-L-homoserine (R01771, EC 2.7.1.39). Catalysed by homoserine kinase: thrB (CH64_3223).
* O-Phospho-L-homoserine <=> L-Threonine. O-Phospho-L-homoserine + H2O <=> L-Threonine + Orthophosphate (R01466, EC 4.2.3.1). Catalysed by threonine synthase: thrC (CH64_3224).
* L-Threonine <=> Glycine. L-Threonine <=> Glycine + Acetaldehyde (R00751, EC 4.1.2.48). Catalysed by threonine aldolase: ltaE (CH64_1064).
* L-Homoserine <=> L-Aspartate 4-semialdehyde. L-Homoserine + NAD+ <=> L-Aspartate 4-semialdehyde + NADH + H+ (R01773, EC 1.1.1.3). Catalysed by bifunctional aspartokinase / homoserine dehydrogenase 1: CH64_3222; bifunctional aspartokinase / homoserine dehydrogenase 2: CH64_2701.
* L-Homoserine <=> L-Aspartate 4-semialdehyde. L-Homoserine + NADP+ <=> L-Aspartate 4-semialdehyde + NADPH + H+ (R01775, EC 1.1.1.3). Catalysed by bifunctional aspartokinase / homoserine dehydrogenase 1: CH64_3222; bifunctional aspartokinase / homoserine dehydrogenase 2: CH64_2701.
* L-Homoserine <=> O-Succinyl-L-homoserine. Succinyl-CoA + L-Homoserine <=> CoA + O-Succinyl-L-homoserine (R01777, EC 2.3.1.46). Catalysed by homoserine O-succinyltransferase/O-acetyltransferase: metA (CH64_2296).
* Pectate <=> 4-(4-Deoxy-alpha-D-gluc-4-enuronosyl)-D-galacturonate. Pectate <=> 4-(4-Deoxy-alpha-D-gluc-4-enuronosyl)-D-galacturonate + Pectate (R02361, EC 4.2.2.2, 4.2.2.9). Catalysed by pectate lyase: pelY (CH64_2472); pectate disaccharide-lyase: CH64_775.
* 4-(4-Deoxy-alpha-D-gluc-4-enuronosyl)-D-galacturonate <=> 5-Dehydro-4-deoxy-D-glucuronate. 4-(4-Deoxy-alpha-D-gluc-4-enuronosyl)-D-galacturonate <=> 2 5-Dehydro-4-deoxy-D-glucuronate (R04382, EC 4.2.2.6). Catalysed by oligogalacturonide lyase: ogl (CH64_785).
* D-Mannonate <=> D-Fructuronate. D-Mannonate + NAD+ <=> D-Fructuronate + NADH + H+ (R02454, EC 1.1.1.57). Catalysed by fructuronate reductase: CH64_1126.
* N-Succinyl-LL-2,6-diaminoheptanedioate <=> LL-2,6-Diaminoheptanedioate. N-Succinyl-LL-2,6-diaminoheptanedioate + H2O <=> Succinate + LL-2,6-Diaminoheptanedioate (R02734, EC 3.5.1.18). Catalysed by succinyl-diaminopimelate desuccinylase: dapE (CH64_1399).
* LL-2,6-Diaminoheptanedioate <=> meso-2,6-Diaminoheptanedioate (R02735, EC 5.1.1.7). Catalysed by diaminopimelate epimerase: dapF (CH64_2783).
* meso-2,6-Diaminoheptanedioate <=> L-Lysine. meso-2,6-Diaminoheptanedioate <=> L-Lysine + CO2 (R00451, EC 4.1.1.20). Catalysed by diaminopimelate decarboxylase: lysA (CH64_1717).
* D-Fructose <=> D-Fructose 1-phosphate. Protein N(pi)-phospho-L-histidine + D-Fructose <=> Protein histidine + D-Fructose 1-phosphate (R03232, EC 2.7.1.202). Catalysed by fructose PTS system EIIBC or EIIC component: CH64_1118.
* 7-Methyl-3-oxo-6-octenoyl-CoA <=> 5-Methylhex-4-enoyl-CoA + Acetyl-CoA. 7-Methyl-3-oxo-6-octenoyl-CoA + CoA <=> 5-Methylhex-4-enoyl-CoA + Acetyl-CoA (R08091, EC 2.3.1.16). Catalysed by acetyl-CoA acyltransferase: fadI, fadA.
* (2E)-5-Methylhexa-2,4-dienoyl-CoA <=> 3-Hydroxy-5-methylhex-4-enoyl-CoA. (2E)-5-Methylhexa-2,4-dienoyl-CoA + H2O <=> 3-Hydroxy-5-methylhex-4-enoyl-CoA (R08093, EC 4.2.1.17). Catalysed by 3-hydroxyacyl-CoA dehydrogenase / enoyl-CoA hydratase / 3-hydroxybutyryl-CoA epimerase: fadJ; 3-hydroxyacyl-CoA dehydrogenase / enoyl-CoA hydratase / 3-hydroxybutyryl-CoA epimerase / enoyl-CoA isomerase: fadB.
* 3-Hydroxy-5-methylhex-4-enoyl-CoA <=> 5-Methyl-3-oxo-4-hexenoyl-CoA. 3-Hydroxy-5-methylhex-4-enoyl-CoA + NAD+ <=> 5-Methyl-3-oxo-4-hexenoyl-CoA + NADH + H+ (R08094, EC 1.1.1.35). Catalysed by 3-hydroxyacyl-CoA dehydrogenase / enoyl-CoA hydratase / 3-hydroxybutyryl-CoA epimerase: fadJ; 3-hydroxyacyl-CoA dehydrogenase / enoyl-CoA hydratase / 3-hydroxybutyryl-CoA epimerase / enoyl-CoA isomerase: fadB.
* 5-Methyl-3-oxo-4-hexenoyl-CoA <=> 3-Methylcrotonyl-CoA. 5-Methyl-3-oxo-4-hexenoyl-CoA + CoA <=> 3-Methylcrotonyl-CoA + Acetyl-CoA (R08095, EC 2.3.1.16). Catalysed by acetyl-CoA acyltransferase: fadI, fadA.
* O-Phospho-L-serine <=> 3-Phosphonooxypyruvate. O-Phospho-L-serine + 2-Oxoglutarate <=> 3-Phosphonooxypyruvate + L-Glutamate (R04173, EC 2.6.1.52). Catalysed by phosphoserine aminotransferase: serC (CH64_1034).
* 2,3,4,5-Tetrahydrodipicolinate <=> (2S,4S)-4-Hydroxy-2,3,4,5-tetrahydrodipicolinate. 2,3,4,5-Tetrahydrodipicolinate + NAD+ + H2O <=> (2S,4S)-4-Hydroxy-2,3,4,5-tetrahydrodipicolinate + NADH + H+ (R04198, EC 1.17.1.8). Catalysed by 4-hydroxy-tetrahydrodipicolinate reductase: dapB (CH64_3241).
* 2,3,4,5-Tetrahydrodipicolinate <=> (2S,4S)-4-Hydroxy-2,3,4,5-tetrahydrodipicolinate. 2,3,4,5-Tetrahydrodipicolinate + NADP+ + H2O <=> (2S,4S)-4-Hydroxy-2,3,4,5-tetrahydrodipicolinate + NADPH + H+ (R04199, EC 1.17.1.8). Catalysed by 4-hydroxy-tetrahydrodipicolinate reductase: dapB.
* Protoanemonin <=> cis-Acetylacrylate. Protoanemonin + H2O <=> cis-Acetylacrylate (R05510, EC 3.1.1.45). Catalysed by carboxymethylenebutenolidase: CH64_2841.
* 2,3,4,5-Tetrahydrodipicolinate <=> N-Succinyl-2-L-amino-6-oxoheptanedioate. Succinyl-CoA + 2,3,4,5-Tetrahydrodipicolinate + H2O <=> CoA + N-Succinyl-2-L-amino-6-oxoheptanedioate (R04365, EC 2.3.1.117). Catalysed by 2,3,4,5-tetrahydropyridine-2,6-dicarboxylate N-succinyltransferase: dapD (CH64_1676).
* N-Succinyl-LL-2,6-diaminoheptanedioate <=> N-Succinyl-2-L-amino-6-oxoheptanedioate. N-Succinyl-LL-2,6-diaminoheptanedioate + 2-Oxoglutarate <=> N-Succinyl-2-L-amino-6-oxoheptanedioate + L-Glutamate (R04475, EC 2.6.1.17). Catalysed by acetylornithine/N-succinyldiaminopimelate aminotransferase: astC (CH64_2373).
* cis-4-Carboxymethylenebut-2-en-4-olide <=> 2-Maleylacetate. cis-4-Carboxymethylenebut-2-en-4-olide + H2O <=> 2-Maleylacetate (R03893, EC 3.1.1.45). Catalysed by carboxymethylenebutenolidase: CH64_2841.
* trans-3-Chloro-2-propene-1-ol <=> trans-3-Chloroallyl aldehyde. trans-3-Chloro-2-propene-1-ol + NAD+ <=> trans-3-Chloroallyl aldehyde + NADH + H+ (R05233, EC 1.1.1.1). Catalysed by S-(hydroxymethyl)glutathione dehydrogenase / alcohol dehydrogenase: CH64_4; acetaldehyde dehydrogenase / alcohol dehydrogenase: CH64_473.
* cis-3-Chloro-2-propene-1-ol <=> cis-3-Chloroallyl aldehyde. cis-3-Chloro-2-propene-1-ol + NAD+ <=> cis-3-Chloroallyl aldehyde + NADH + H+ (R05234, EC 1.1.1.1). Catalysed by S-(hydroxymethyl)glutathione dehydrogenase / alcohol dehydrogenase: CH64_4; acetaldehyde dehydrogenase / alcohol dehydrogenase: CH64_473.
* Benzoylacetyl-CoA <=> Benzoyl-CoA. Benzoylacetyl-CoA + CoA <=> Benzoyl-CoA + Acetyl-CoA (R05506, EC 2.3.1.16). Catalysed by acetyl-CoA acyltransferase: fadI, fadA.
* Phenylpropanoate <=> cis-3-(Carboxy-ethyl)-3,5-cyclo-hexadiene-1,2-diol. Phenylpropanoate + Oxygen + NADH + H+ <=> cis-3-(Carboxy-ethyl)-3,5-cyclo-hexadiene-1,2-diol + NAD+ (R06782, EC 1.14.12.19). Catalysed by 3-phenylpropionate/trans-cinnamate dioxygenase ferredoxin reductase component: CH64_1873.
* cis-2-Chloro-4-carboxymethylenebut-2-en-1,4-olide <=> 2-Chloromaleylacetate. cis-2-Chloro-4-carboxymethylenebut-2-en-1,4-olide + H2O <=> 2-Chloromaleylacetate (R05511, EC 3.1.1.45). Catalysed by carboxymethylenebutenolidase: CH64_2841.
* trans-4-Carboxymethylenebut-2-en-4-olide <=> 2-Maleylacetate. trans-4-Carboxymethylenebut-2-en-4-olide + H2O <=> 2-Maleylacetate (R06838, EC 3.1.1.45). Catalysed by carboxymethylenebutenolidase: CH64_2841.
* D-Mannonate <=> 2-Dehydro-3-deoxy-D-gluconate. D-Mannonate <=> 2-Dehydro-3-deoxy-D-gluconate + H2O (R05606, EC 4.2.1.8). Catalysed by mannonate dehydratase: uxuA (CH64_1125).
* 2,5-Dichloro-carboxymethylenebut-2-en-4-olide <=> 2,5-Dichloro-4-oxohex-2-enedioate. 2,5-Dichloro-carboxymethylenebut-2-en-4-olide + H2O <=> 2,5-Dichloro-4-oxohex-2-enedioate (R06835, EC 3.1.1.45). Catalysed by carboxymethylenebutenolidase: CH64_2841.
* 1-Hydroxymethylnaphthalene <=> 1-Naphthaldehyde. 1-Hydroxymethylnaphthalene + NAD+ <=> 1-Naphthaldehyde + NADH + H+ (R06917, EC 1.1.1.1). Catalysed by S-(hydroxymethyl)glutathione dehydrogenase / alcohol dehydrogenase: CH64_4; acetaldehyde dehydrogenase / alcohol dehydrogenase: CH64_473.
* (2-Naphthyl)methanol <=> 2-Naphthaldehyde. (2-Naphthyl)methanol + NAD+ <=> 2-Naphthaldehyde + NADH + H+ (R06927, EC 1.1.1.1). Catalysed by S-(hydroxymethyl)glutathione dehydrogenase / alcohol dehydrogenase: CH64_4; acetaldehyde dehydrogenase / alcohol dehydrogenase: CH64_473.
* Trinitrotoluene <=> 4-Hydroxylamino-2,6-dinitrotoluene. Trinitrotoluene + 2 NADPH + 2 H+ <=> 4-Hydroxylamino-2,6-dinitrotoluene + 2 NADP+ + H2O (R08014, EC 1.-.-.-). Catalysed by N-ethylmaleimide reductase: CH64_692.
* 2,4-Diamino-6-nitrotoluene <=> 2,4-Diamino-6-hydroxylaminotoluene (R08034, EC 1.12.99.6). Catalysed by hydrogenase large subunit: hybC (CH64_1949); hydrogenase small subunit: hybO (CH64_1952).
* Trinitrotoluene <=> 4-Hydroxylamino-2,6-dinitrotoluene. Trinitrotoluene + 2 NADH + 2 H+ <=> 4-Hydroxylamino-2,6-dinitrotoluene + 2 NAD+ + H2O (R08017, EC 1.-.-.-). Catalysed by N-ethylmaleimide reductase: CH64_692.
* Trinitrotoluene <=> 2-Hydroxylamino-4,6-dinitrotoluene. Trinitrotoluene + 2 NADH + 2 H+ <=> 2-Hydroxylamino-4,6-dinitrotoluene + 2 NAD+ + H2O (R08042, EC 1.-.-.-). Catalysed by N-ethylmaleimide reductase: CH64_692.
* 5-Fluoromuconolactone <=> 2-Maleylacetate. 5-Fluoromuconolactone + H2O <=> 2-Maleylacetate + Hydrofluoric acid (R08120, EC 3.1.1.45). Catalysed by carboxymethylenebutenolidase: CH64_2841.
* 4-Fluoromuconolactone <=> 2-Maleylacetate. 4-Fluoromuconolactone + H2O <=> 2-Maleylacetate + Hydrofluoric acid (R08121, EC 3.1.1.45). Catalysed by carboxymethylenebutenolidase: CH64_2841.
* 2,3,5-Trichlorodienelactone <=> 2,3,5-Trichloromaleylacetate. 2,3,5-Trichlorodienelactone + H2O <=> 2,3,5-Trichloromaleylacetate (R09136, EC 3.1.1.45). Catalysed by carboxymethylenebutenolidase: CH64_2841.
* 3-Chloro-2-methyldienelactone <=> 3-Chloro-2-methylmaleylacetate. 3-Chloro-2-methyldienelactone + H2O <=> 3-Chloro-2-methylmaleylacetate (R09220, EC 3.1.1.45). Catalysed by carboxymethylenebutenolidase: CH64_2841.
* 2-Chloro-5-methyl-cis-dienelactone <=> 2-Chloro-5-methylmaleylacetate. 2-Chloro-5-methyl-cis-dienelactone + H2O <=> 2-Chloro-5-methylmaleylacetate (R09222, EC 3.1.1.45). Catalysed by carboxymethylenebutenolidase: CH64_2841.
* 1D-chiro-Inositol <=> 1-Keto-D-chiro-inositol. 1D-chiro-Inositol + NAD+ <=> 1-Keto-D-chiro-inositol + NADH + H+ (R09951, EC 1.1.1.369). Catalysed by myo-inositol 2-dehydrogenase / D-chiro-inositol 1-dehydrogenase: CH64_2439.
* 1-Keto-D-chiro-inositol <=> 2,4,6/3,5-Pentahydroxycyclohexanone (R09952, EC 5.3.99.11). Catalysed by 2-keto-myo-inositol isomerase: CH64_2445.
* 3,24-Dioxocholest-4-en-26-oyl-CoA <=> 3-Oxochol-4-en-24-oyl-CoA. 3,24-Dioxocholest-4-en-26-oyl-CoA + CoA <=> 3-Oxochol-4-en-24-oyl-CoA + Propanoyl-CoA (R13467, EC 2.3.1.16). Catalysed by acetyl-CoA acyltransferase: fadI, fadA.
* 3,22-Dioxochol-4-en-24-oyl-CoA <=> 3-Oxopregnene-20-carboxyl-CoA. 3,22-Dioxochol-4-en-24-oyl-CoA + CoA <=> 3-Oxopregnene-20-carboxyl-CoA + Acetyl-CoA (R13471, EC 2.3.1.16). Catalysed by acetyl-CoA acyltransferase: fadI, fadA.
* 3-[(3aS,4S,5R,7aS)-5-Hydroxy-7a-methyl-1-oxooctahydro-1H-inden-4-yl]-3-oxopropanoyl-CoA <=> (3aS,4S,5R,7aS)-5-Hydroxy-7a-methyl-1-oxooctahydro-1H-indene-4-carboxyl-CoA + Acetyl-CoA. 3-[(3aS,4S,5R,7aS)-5-Hydroxy-7a-methyl-1-oxooctahydro-1H-inden-4-yl]-3-oxopropanoyl-CoA + CoA <=> (3aS,4S,5R,7aS)-5-Hydroxy-7a-methyl-1-oxooctahydro-1H-indene-4-carboxyl-CoA + Acetyl-CoA (R13479, EC 2.3.1.16). Catalysed by acetyl-CoA acyltransferase: fadI, fadA.
* 9-Carboxy-6-methyl-3,7-dioxononanoyl-CoA <=> 7-Carboxy-4-methyl-5-oxoheptanoyl-CoA. 9-Carboxy-6-methyl-3,7-dioxononanoyl-CoA + CoA <=> 7-Carboxy-4-methyl-5-oxoheptanoyl-CoA + Acetyl-CoA (R13483, EC 2.3.1.16). Catalysed by acetyl-CoA acyltransferase: fadI, fadA.

[Other genes on the map]
* kduI (CH64_773): 4-deoxy-L-threo-5-hexosulose-uronate ketol-isomerase [K01815; EC 5.3.1.17]
* fdx (CH64_1477): ferredoxin, 2Fe-2S type, ISC system [K04755]
* CH64_1780: cupin domain protein [K26933; EC 4.2.99.25]
* CH64_772: cupin domain protein [K26933; EC 4.2.99.25]

[Modules complete in this genome]
* Pentose phosphate pathway (Pentose phosphate cycle) (M00004)
* Pentose phosphate pathway, oxidative phase, glucose-6P => ribulose-5P (M00006)
* Pentose phosphate pathway, non-oxidative phase, fructose-6P => ribose-5P (M00007)
* Entner-Doudoroff pathway, glucose-6P => glyceraldehyde-3P + pyruvate (M00008)
* Assimilatory sulfate reduction, sulfate => H2S (M00176)
* Dissimilatory nitrate reduction, nitrate => ammonia (M00530)
* Galacturonate degradation, bacteria, galacturonate => pyruvate + glyceraldehyde-3P (M00631)
* Phosphate acetyltransferase-acetate kinase pathway, acetyl-CoA => acetate (M00579)
* CAM (Crassulacean acid metabolism), dark (M00168)

[Related pathways]
* Glycolysis / Gluconeogenesis; Citrate cycle (TCA cycle); Pentose phosphate pathway; Fructose and mannose metabolism; Ascorbate and aldarate metabolism; Purine metabolism; Glycine, serine and threonine metabolism; Lysine biosynthesis; Lysine degradation; Tyrosine metabolism; Phenylalanine metabolism; Chlorocyclohexane and chlorobenzene degradation; Benzoate degradation; Fluorobenzoate degradation; Inositol phosphate metabolism; Pyruvate metabolism; Toluene degradation; Chloroalkane and chloroalkene degradation; Naphthalene degradation; Aminobenzoate degradation; Glyoxylate and dicarboxylate metabolism; Nitrotoluene degradation; Methane metabolism; Vitamin B6 metabolism; Nicotinate and nicotinamide metabolism; Pinene, camphor and geraniol degradation; Nitrogen metabolism; Sulfur metabolism; Caprolactam degradation
